agita_genomic (mishakula-group/Dechloromonas_agitata_GSM): SO4ASSIM-PWY2
Organism: an organism or community that the file does not name
4 reactions and 3 genes.

- ATP-c0 + Sulfate-c0 <=> PPi-c0 + APS-c0 in the cytosol. ATP:sulfate adenylyltransferase (EC 2.7.7.4), encoded by NZ_KI912532_1_2182752_2181505 and NZ_KI912532_1_2183699_2182773.
- ATP-c0 + Selenate-c0 => PPi-c0 + H+-c0 + Adenylylselenate in the cytosol. ATP:selenate adenylyltransferase (EC 2.7.7.4), encoded by NZ_KI912532_1_2182752_2181505 and NZ_KI912532_1_2183699_2182773.
- 3 H+-c0 + 3 NADPH-c0 + Sulfite-c0 => 3 H2O-c0 + 3 NADP-c0 + H2S-c0 in the cytosol. hydrogen-sulfide:NADP+ oxidoreductase (EC 1.8.2.2), encoded by NZ_KI912532_1_946801_945485.
- 3 H2O-c0 + 4 NADP-c0 + Selenide-c0 <=> 2 H+-c0 + 4 NADPH-c0 + Selenite-c0 in the cytosol. Hydrogen selenide:NADP+ oxidoreductase (EC 1.8.1.2), no gene assigned.

Genes: NZ_KI912532_1_2182752_2181505, NZ_KI912532_1_2183699_2182773, NZ_KI912532_1_946801_945485